Metabolic pathways - Burkholderia mallei NCTC 10247 (part 7 of 10)
KEGG pathway bmaz01100
Organism: Burkholderia mallei NCTC 10247 (Prokaryotes > Bacteria > Betaproteobacteria > Burkholderia)
Projected from a reference pathway through KEGG orthologs, so not all of it need apply to this organism.

Further reactions
* 3-Aminopropanal <=> beta-Alanine. 3-Aminopropanal + NAD+ + H2O <=> beta-Alanine + NADH + H+ (R00904, EC 1.2.1.3). Catalysed by aldehyde dehydrogenase (NAD+): BM44_1579, BM44_2027.
* 8-Amino-7-(carboxyamino)nonanoate <=> Dethiobiotin. 8-Amino-7-(carboxyamino)nonanoate + ATP <=> Dethiobiotin + ADP + Orthophosphate (R12934, EC 6.3.3.3). Catalysed by dethiobiotin synthetase: bioD.
* CDP-4-dehydro-6-deoxy-D-glucose <=> CDP-4-dehydro-3,6-dideoxy-D-glucose. CDP-4-dehydro-3,6-dideoxy-D-glucose + NAD+ + H2O <=> CDP-4-dehydro-6-deoxy-D-glucose + NADH + H+ (R03391, EC 1.17.1.1). Catalysed by CDP-4-dehydro-6-deoxyglucose reductase, E3: BM44_2725.
* CDP-4-dehydro-6-deoxy-D-glucose <=> CDP-4-dehydro-3,6-dideoxy-D-glucose. CDP-4-dehydro-3,6-dideoxy-D-glucose + NADP+ + H2O <=> CDP-4-dehydro-6-deoxy-D-glucose + NADPH + H+ (R03392, EC 1.17.1.1). Catalysed by CDP-4-dehydro-6-deoxyglucose reductase, E3: BM44_2725.
* 1D-myo-Inositol 3-phosphate <=> myo-Inositol. 1D-myo-Inositol 3-phosphate + H2O <=> myo-Inositol + Orthophosphate (R01187, EC 3.1.3.25). Catalysed by myo-inositol-1(or 4)-monophosphatase: BM44_1702.
* N4-Acetylaminobutanal <=> 4-Acetamidobutanoate. N4-Acetylaminobutanal + NAD+ + H2O <=> 4-Acetamidobutanoate + NADH + H+ (R05050, EC 1.2.1.3). Catalysed by aldehyde dehydrogenase (NAD+): BM44_1579, BM44_2027.
* gamma-L-Glutamylputrescine <=> gamma-Glutamyl-gamma-aminobutyraldehyde. gamma-L-Glutamylputrescine + H2O + Oxygen <=> gamma-Glutamyl-gamma-aminobutyraldehyde + Ammonia + Hydrogen peroxide (R07415, EC 1.4.3.-). Catalysed by gamma-glutamylputrescine oxidase: BM44_4658.
* (S)-Malate <=> Pyruvate + CO2. (S)-Malate + NADP+ <=> Pyruvate + CO2 + NADPH + H+ (R00216, EC 1.1.1.40). Catalysed by malate dehydrogenase (oxaloacetate-decarboxylating)(NADP+): maeB (BM44_2996), BM44_62.
* 1-Acyl-sn-glycerol 3-phosphate <=> Phosphatidate. Phosphatidate + CoA <=> 1-Acyl-sn-glycerol 3-phosphate + Acyl-CoA (R02241, EC 2.3.1.51). Catalysed by 1-acyl-sn-glycerol-3-phosphate acyltransferase: BM44_1348, BM44_864.
* Monodechloroaminopyrrolnitrin <=> Aminopyrrolnitrin. Monodechloroaminopyrrolnitrin + FADH2 + Cl- + Oxygen + H+ <=> Aminopyrrolnitrin + FAD + 2 H2O (R11106, EC 1.14.19.-). Catalysed by tetracycline 7-halogenase / FADH2 O2-dependent halogenase: BM44_4276.
* dTDP-4-oxo-6-deoxy-D-glucose <=> dTDP-4-amino-4,6-dideoxy-D-glucose. dTDP-4-amino-4,6-dideoxy-D-glucose + 2-Oxoglutarate <=> dTDP-4-oxo-6-deoxy-D-glucose + L-Glutamate (R02773, EC 2.6.1.33). Catalysed by dTDP-4-amino-4,6-dideoxy-D-glucose transaminase: BM44_262.
* (S)-1-Pyrroline-5-carboxylate <=> L-Proline. L-Proline + NAD+ <=> (S)-1-Pyrroline-5-carboxylate + NADH + H+ (R01248, EC 1.5.1.2). Catalysed by pyrroline-5-carboxylate reductase: proC.
* Prephenate <=> L-Arogenate. Oxaloacetate + L-Arogenate <=> L-Aspartate + Prephenate (R01731, EC 2.6.1.57). Catalysed by aromatic-amino-acid transaminase: BM44_4100, tyrB.
* Benzaldehyde <=> Benzoate. Benzaldehyde + NAD+ + H2O <=> Benzoate + NADH + H+ (R01419, EC 1.2.1.28). Catalysed by benzaldehyde dehydrogenase (NAD): BM44_2881.
* L-Arogenate <=> L-Phenylalanine. L-Arogenate <=> L-Phenylalanine + H2O + CO2 (R00691, EC 4.2.1.51, 4.2.1.91). Catalysed by cyclohexadienyl dehydratase: pheC; chorismate mutase / prephenate dehydratase: pheA.
* UDP-glucuronate <=> UDP-D-xylose. UDP-glucuronate <=> UDP-D-xylose + CO2 (R01384, EC 4.1.1.35). Catalysed by UDP-glucuronate decarboxylase: BM44_3775.
* N-Acylsphingosine <=> Glucosylceramide. UDP-glucose + N-Acylsphingosine <=> UDP + Glucosylceramide (R01497, EC 2.4.1.80). Catalysed by ceramide glucosyltransferase: BM44_1444, BM44_46.
* Nitrate <=> Nitrite. Nitrate + Hydroquinone <=> Nitrite + Quinone + H2O (R09497, EC 1.7.5.1). Catalysed by nitrate reductase / nitrite oxidoreductase, alpha subunit: BM44_1640; nitrate reductase / nitrite oxidoreductase, beta subunit: narH; nitrate reductase gamma subunit: narI.
* Starch <=> D-Glucose 1-phosphate. Starch + Orthophosphate <=> Amylose + D-Glucose 1-phosphate (R02111, EC 2.4.1.1). Catalysed by 4-alpha-glucanotransferase: malQ (BM44_2418).
* D-Glucose 1-phosphate <=> D-Glucose 6-phosphate (R08639, EC 5.4.2.2). Catalysed by phosphomannomutase / phosphoglucomutase: BM44_1163.
* Hexadecanoic acid <=> Palmitoyl-CoA. ATP + Hexadecanoic acid + CoA <=> AMP + Palmitoyl-CoA + Diphosphate (R01280, EC 6.2.1.3). Catalysed by long-chain-fatty-acid---CoA ligase: BM44_2056, BM44_2859, BM44_4785.
* Ubiquinone + NADH + H+ => Ubiquinol + NAD+. Ubiquinone + NADH + H+ + 4 H+ <=> Ubiquinol + NAD+ + 4 H+ (R11945, EC 7.1.1.2). Catalysed by NADH-quinone oxidoreductase subunit A: BM44_2598; NADH-quinone oxidoreductase subunit B: BM44_2597, BM44_4060; NADH-quinone oxidoreductase subunit C: nuoC (BM44_2596); NADH-quinone oxidoreductase subunit D: nuoD (BM44_2595); NADH-quinone oxidoreductase subunit E: nuoE (BM44_2594); NADH-quinone oxidoreductase subunit F: nuoF (BM44_2593); NADH-quinone oxidoreductase subunit G: nuoG (BM44_2592); NADH-quinone oxidoreductase subunit H: BM44_2591; NADH-quinone oxidoreductase subunit I: BM44_2590; NADH-quinone oxidoreductase subunit J: BM44_2589; NADH-quinone oxidoreductase subunit K: BM44_2588; NADH-quinone oxidoreductase subunit L: BM44_2587; NADH-quinone oxidoreductase subunit M: BM44_2586; NADH-quinone oxidoreductase subunit N: BM44_2585.
* D-Ribose 5-phosphate <=> 5-Phospho-alpha-D-ribose 1-diphosphate. ATP + D-Ribose 5-phosphate <=> AMP + 5-Phospho-alpha-D-ribose 1-diphosphate (R01049, EC 2.7.6.1). Catalysed by ribose-phosphate pyrophosphokinase: prs (BM44_416).
* 2-Oxoadipate <=> Glutaryl-CoA. 2-Oxoadipate + CoA + NAD+ <=> Glutaryl-CoA + CO2 + NADH + H+ (R01933, EC 1.2.1.-). Catalysed by dihydrolipoyl dehydrogenase: lpdA; 2-oxoglutarate dehydrogenase E2 component (dihydrolipoamide succinyltransferase): sucB.
* 3-Dehydroshikimate <=> 3,4-Dihydroxybenzoate. 3-Dehydroshikimate <=> 3,4-Dihydroxybenzoate + H2O (R01627, EC 4.2.1.118). Catalysed by 3-dehydroshikimate dehydratase: BM44_4882.
* Malonyl-[acyl-carrier protein] + Hexadecanoyl-[acp] <=> 3-Oxostearoyl-[acp]. Hexadecanoyl-[acp] + Malonyl-[acyl-carrier protein] <=> 3-Oxostearoyl-[acp] + Acyl-carrier protein + CO2 (R07762, EC 2.3.1.179). Catalysed by 3-oxoacyl-[acyl-carrier-protein] synthase II: fabF, BM44_4269.
* 3-Oxostearoyl-[acp] <=> (3R)-3-Hydroxyoctadecanoyl-[acyl-carrier protein]. 3-Oxostearoyl-[acp] + NADPH + H+ <=> (3R)-3-Hydroxyoctadecanoyl-[acyl-carrier protein] + NADP+ (R07763, EC 1.1.1.100). Catalysed by 3-oxoacyl-[acyl-carrier protein] reductase: fabG, BM44_1578, BM44_2647, BM44_4120, BM44_4375.
* (3R)-3-Hydroxyoctadecanoyl-[acyl-carrier protein] <=> (2E)-Octadecenoyl-[acp]. (3R)-3-Hydroxyoctadecanoyl-[acyl-carrier protein] <=> (2E)-Octadecenoyl-[acp] + H2O (R07764, EC 2.3.1.-, 4.2.1.-). Catalysed by 3-hydroxyacyl-[acyl-carrier-protein] dehydratase: fabZ.
* (2E)-Octadecenoyl-[acp] <=> Octadecanoyl-[acyl-carrier protein]. (2E)-Octadecenoyl-[acp] + NADH + H+ <=> Octadecanoyl-[acyl-carrier protein] + NAD+ (R07765, EC 1.3.1.9). Catalysed by enoyl-[acyl-carrier protein] reductase I: fabI, BM44_4538.
* Retinol <=> Retinal. Retinol + NAD+ <=> Retinal + NADH + H+ (R02124, EC 1.1.1.1). Catalysed by S-(hydroxymethyl)glutathione dehydrogenase / alcohol dehydrogenase: BM44_2904; alcohol dehydrogenase, propanol-preferring: BM44_3511, BM44_3538.
* CoA <=> Acyl-carrier protein. CoA + Apo-[acyl-carrier protein] <=> Adenosine 3',5'-bisphosphate + Acyl-carrier protein (R01625, EC 2.7.8.7, 2.7.8.-). Catalysed by holo-[acyl-carrier protein] synthase: acpS (BM44_1414); 4'-phosphopantetheinyl transferase: BM44_1499, BM44_3753.
* Acetoacetyl-CoA <=> Acetoacetate. Succinyl-CoA + Acetoacetate <=> Succinate + Acetoacetyl-CoA (R00410, EC 2.8.3.5). Catalysed by 3-oxoacid CoA-transferase subunit A: BM44_2134; 3-oxoacid CoA-transferase subunit B: BM44_2133.
* (S)-3-Hydroxybutanoyl-CoA <=> (R)-3-Hydroxybutanoyl-CoA (R03276, EC 5.1.2.3). Catalysed by 3-hydroxyacyl-CoA dehydrogenase / enoyl-CoA hydratase / 3-hydroxybutyryl-CoA epimerase: BM44_600.
* (R)-3-Hydroxybutanoyl-CoA <=> Poly-beta-hydroxybutyrate. n (R)-3-Hydroxybutanoyl-CoA <=> Poly-beta-hydroxybutyrate + n CoA (R04254, EC 2.3.1.304). Catalysed by poly[(R)-3-hydroxyalkanoate] polymerase subunit PhaC: phbC (BM44_2011), BM44_3548.
* Poly-beta-hydroxybutyrate <=> (R)-3-((R)-3-Hydroxybutanoyloxy)butanoate. Poly-beta-hydroxybutyrate + H2O <=> Poly[(R)-3-hydroxybutanoate]x + (R)-3-((R)-3-Hydroxybutanoyloxy)butanoate (R05118, EC 3.1.1.75). Catalysed by poly(3-hydroxybutyrate) depolymerase: BM44_2411, phaZ (BM44_2688).
* (R)-3-((R)-3-Hydroxybutanoyloxy)butanoate <=> (R)-3-Hydroxybutanoate. (R)-3-((R)-3-Hydroxybutanoyloxy)butanoate + H2O <=> 2 (R)-3-Hydroxybutanoate (R00048, EC 3.1.1.22). Catalysed by hydroxybutyrate-dimer hydrolase: phaZ2 (BM44_1320).
* Crotonoyl-CoA <=> Butanoyl-CoA. Butanoyl-CoA + NAD+ <=> Crotonoyl-CoA + NADH + H+ (R01171, EC 1.3.1.44). Catalysed by enoyl-[acyl-carrier protein] reductase / trans-2-enoyl-CoA reductase (NAD+): BM44_2366.
* 3-Oxopropanoate <=> beta-Alanine. L-Alanine + 3-Oxopropanoate <=> Pyruvate + beta-Alanine (R00907, EC 2.6.1.18). Catalysed by beta-alanine--pyruvate transaminase: BM44_1179, BM44_4519.
* 3-Oxopropanoate <=> beta-Alanine. beta-Alanine + 2-Oxoglutarate <=> 3-Oxopropanoate + L-Glutamate (R00908, EC 2.6.1.19). Catalysed by 4-aminobutyrate aminotransferase: gabT.
* Propanoyl-CoA <=> Propanoyl phosphate. Propanoyl-CoA + Orthophosphate <=> Propanoyl phosphate + CoA (R00921, EC 2.3.1.8). Catalysed by phosphate acetyltransferase: BM44_3549.
* Propanoyl-CoA <=> 2-Methylacetoacetyl-CoA. Propanoyl-CoA + Acetyl-CoA <=> CoA + 2-Methylacetoacetyl-CoA (R00927, EC 2.3.1.16). Catalysed by acetyl-CoA acyltransferase: BM44_1906, BM44_879.
* Propanoyl-CoA <=> Enzyme N6-(S-propyldihydrolipoyl)lysine. Propanoyl-CoA + Enzyme N6-(dihydrolipoyl)lysine <=> CoA + Enzyme N6-(S-propyldihydrolipoyl)lysine (R10998, EC 2.3.1.168). Catalysed by 2-oxoisovalerate dehydrogenase E2 component (dihydrolipoyl transacylase): bkdB.
* 2,5-Dichloro-4-oxohex-2-enedioate <=> 2,5-Dichloro-carboxymethylenebut-2-en-4-olide. 2,5-Dichloro-carboxymethylenebut-2-en-4-olide + H2O <=> 2,5-Dichloro-4-oxohex-2-enedioate (R06835, EC 3.1.1.45). Catalysed by carboxymethylenebutenolidase: BM44_223, BM44_3373.
* L-Glutamate <=> L-Glutamine. L-Glutamine + H2O <=> L-Glutamate + Ammonia (R00256, EC 3.5.1.2, 6.3.5.5). Catalysed by glutaminase: glsA (BM44_4624); carbamoyl-phosphate synthase large subunit: carB; carbamoyl-phosphate synthase small subunit: carA.
* L-Glutamate <=> D-Glutamate (R00260, EC 5.1.1.3). Catalysed by glutamate racemase: murI (BM44_3943).
* 2-Oxoglutarate <=> L-Glutamate. 2 L-Glutamate + NADP+ <=> L-Glutamine + 2-Oxoglutarate + NADPH + H+ (R00114, EC 1.4.1.13). Catalysed by glutamate synthase (NADPH) large chain: BM44_547; glutamate synthase (NADPH) small chain: gltD.
* L-Glutamate <=> (S)-1-Pyrroline-5-carboxylate. (S)-1-Pyrroline-5-carboxylate + NAD+ + 2 H2O <=> L-Glutamate + NADH + H+ (R00707, EC 1.2.1.88). Catalysed by RHH-type transcriptional regulator, proline utilization regulon repressor / proline dehydrogenase / delta 1-pyrroline-5-carboxylate dehydrogenase: BM44_325.
* 2-Oxoglutarate <=> L-Glutamate. L-Glutamate + NAD+ + H2O <=> 2-Oxoglutarate + Ammonia + NADH + H+ (R00243, EC 1.4.1.3). Catalysed by glutamate dehydrogenase (NAD(P)+): BM44_694.
* 2-Hydroxy-3-oxopropanoate <=> 2-Dehydro-3-deoxy-D-glucarate. 2-Hydroxy-3-oxopropanoate + Pyruvate <=> 2-Dehydro-3-deoxy-D-glucarate (R03277, EC 4.1.2.20). Catalysed by 2-dehydro-3-deoxyglucarate aldolase: garL (BM44_920).
* Glyoxylate <=> Glycolate. Glycolate + NADP+ <=> Glyoxylate + NADPH + H+ (R00465, EC 1.1.1.79). Catalysed by glyoxylate/hydroxypyruvate/2-ketogluconate reductase: BM44_1380.
* L-erythro-4-Hydroxyglutamate <=> L-1-Pyrroline-3-hydroxy-5-carboxylate. L-1-Pyrroline-3-hydroxy-5-carboxylate + NAD+ + 2 H2O <=> L-erythro-4-Hydroxyglutamate + NADH + H+ (R04444, EC 1.2.1.88). Catalysed by RHH-type transcriptional regulator, proline utilization regulon repressor / proline dehydrogenase / delta 1-pyrroline-5-carboxylate dehydrogenase: BM44_325.
* L-erythro-4-Hydroxyglutamate <=> L-1-Pyrroline-3-hydroxy-5-carboxylate. L-1-Pyrroline-3-hydroxy-5-carboxylate + NADP+ + 2 H2O <=> L-erythro-4-Hydroxyglutamate + NADPH + H+ (R04445, EC 1.2.1.88). Catalysed by RHH-type transcriptional regulator, proline utilization regulon repressor / proline dehydrogenase / delta 1-pyrroline-5-carboxylate dehydrogenase: BM44_325.
* L-erythro-4-Hydroxyglutamate <=> L-4-Hydroxyglutamate semialdehyde. L-erythro-4-Hydroxyglutamate + NADH + H+ <=> L-4-Hydroxyglutamate semialdehyde + NAD+ + H2O (R05051, EC 1.2.1.88). Catalysed by RHH-type transcriptional regulator, proline utilization regulon repressor / proline dehydrogenase / delta 1-pyrroline-5-carboxylate dehydrogenase: BM44_325.
* (4R)-4-Hydroxy-2-oxoglutarate <=> L-erythro-4-Hydroxyglutamate. D-Aspartate + (4R)-4-Hydroxy-2-oxoglutarate <=> Oxaloacetate + L-erythro-4-Hydroxyglutamate (R05053, EC 2.6.1.21). Catalysed by D-alanine transaminase: BM44_176.
* Glyoxylate <=> Glycolate. Glycolate + Acceptor <=> Glyoxylate + Reduced acceptor (R00476, EC 1.1.99.14). Catalysed by glycolate dehydrogenase FAD-linked subunit: BM44_713; glycolate dehydrogenase FAD-binding subunit: BM44_714; glycolate dehydrogenase iron-sulfur subunit: BM44_715.
* Pyridoxine <=> Pyridoxine phosphate. ATP + Pyridoxine <=> ADP + Pyridoxine phosphate (R01909, EC 2.7.1.35). Catalysed by pyridoxine kinase: BM44_1447.
* Glycine <=> L-2-Amino-3-oxobutanoic acid. Acetyl-CoA + Glycine <=> CoA + L-2-Amino-3-oxobutanoic acid (R00371, EC 2.3.1.29). Catalysed by glycine C-acetyltransferase: kbl (BM44_3654).
* Glycine <=> L-Threonine. L-Threonine <=> Glycine + Acetaldehyde (R00751, EC 4.1.2.48). Catalysed by threonine aldolase: ltaE (BM44_3909).
* L-Threonine <=> L-2-Amino-3-oxobutanoic acid. L-Threonine + NAD+ <=> L-2-Amino-3-oxobutanoic acid + NADH + H+ (R01465, EC 1.1.1.103). Catalysed by threonine 3-dehydrogenase: tdh (BM44_3653).
* Ammonia <=> Carbamoyl phosphate. ATP + Ammonia + HCO3- <=> ADP + Carbamoyl phosphate + H2O (R00150, EC 2.7.2.2). Catalysed by carbamate kinase: arcC (BM44_2167).
* Pyruvate <=> (S)-Lactate. (S)-Lactate + 2 Ferricytochrome c <=> Pyruvate + 2 Ferrocytochrome c + 2 H+ (R00196, EC 1.1.2.3). Catalysed by L-lactate dehydrogenase (cytochrome): BM44_3332, BM44_5022.
* Acetate <=> Acetyl adenylate. ATP + Acetate <=> Diphosphate + Acetyl adenylate (R00316, EC 6.2.1.1). Catalysed by acetyl-CoA synthetase: BM44_2433, acs.
* Acetyl adenylate <=> Acetyl-CoA. Acetyl adenylate + CoA <=> AMP + Acetyl-CoA (R00236, EC 6.2.1.1). Catalysed by acetyl-CoA synthetase: BM44_2433, acs.
* Acetaldehyde <=> Acetate. Acetaldehyde + NAD+ + H2O <=> Acetate + NADH + H+ (R00710, EC 1.2.1.3). Catalysed by aldehyde dehydrogenase (NAD+): BM44_1579, BM44_2027.
* Acetaldehyde <=> Acetate. Acetaldehyde + NADP+ + H2O <=> Acetate + NADPH + H+ (R00711, EC 1.2.1.-). Catalysed by aldehyde dehydrogenase: acoD (BM44_305).
* Phosphonoacetaldehyde <=> Phosphonoacetate. Phosphonoacetaldehyde + NAD+ + H2O <=> Phosphonoacetate + NADH + H+ (R04251, EC 1.2.1.-). Catalysed by phosphonoacetaldehyde dehydrogenase: phnY (BM44_4872).
* Phosphonoacetate <=> Acetate. Phosphonoacetate + H2O <=> Acetate + Orthophosphate (R00318, EC 3.11.1.2). Catalysed by phosphonoacetate hydrolase: phnA (BM44_4873).
* Methylphosphonate <=> alpha-D-Ribose 1-methylphosphonate 5-triphosphate. ATP + Methylphosphonate <=> alpha-D-Ribose 1-methylphosphonate 5-triphosphate + Adenine (R10185, EC 2.7.8.37). Catalysed by alpha-D-ribose 1-methylphosphonate 5-triphosphate synthase subunit PhnL: phnL (BM44_723); alpha-D-ribose 1-methylphosphonate 5-triphosphate synthase subunit PhnI: BM44_726; alpha-D-ribose 1-methylphosphonate 5-triphosphate synthase subunit PhnH: phnH (BM44_727); alpha-D-ribose 1-methylphosphonate 5-triphosphate synthase subunit PhnG: phnG (BM44_728).
* alpha-D-Ribose 1-methylphosphonate 5-triphosphate <=> alpha-D-Ribose 1-methylphosphonate 5-phosphate. alpha-D-Ribose 1-methylphosphonate 5-triphosphate + H2O <=> alpha-D-Ribose 1-methylphosphonate 5-phosphate + Diphosphate (R10186, EC 3.6.1.63). Catalysed by alpha-D-ribose 1-methylphosphonate 5-triphosphate diphosphatase: phnM (BM44_722).
* alpha-D-Ribose 1-methylphosphonate 5-phosphate <=> alpha-D-Ribose 1,2-cyclic phosphate 5-phosphate. alpha-D-Ribose 1-methylphosphonate 5-phosphate + S-Adenosyl-L-methionine + Reduced acceptor <=> alpha-D-Ribose 1,2-cyclic phosphate 5-phosphate + Methane + L-Methionine + 5'-Deoxyadenosine + Acceptor (R10204, EC 4.7.1.1). Catalysed by alpha-D-ribose 1-methylphosphonate 5-phosphate C-P lyase: phnJ (BM44_725).
* D-Ribose 1,5-bisphosphate <=> 5-Phospho-alpha-D-ribose 1-diphosphate. D-Ribose 1,5-bisphosphate + ATP <=> 5-Phospho-alpha-D-ribose 1-diphosphate + ADP (R06836, EC 2.7.4.23). Catalysed by ribose 1,5-bisphosphokinase: phnN (BM44_731).
* Pyruvate <=> (R)-Lactate. (R)-Lactate + 2 Ferricytochrome c <=> Pyruvate + 2 Ferrocytochrome c + 2 H+ (R00197, EC 1.1.2.4). Catalysed by D-lactate dehydrogenase (cytochrome): BM44_4458, BM44_712.
* Acetyl phosphate <=> Acetate. Acetyl phosphate + H2O <=> Acetate + Orthophosphate (R00317, EC 3.6.1.7). Catalysed by acylphosphatase: acyP (BM44_3795).
* Pyruvate <=> Acetyl-CoA. Pyruvate + CoA + NAD+ <=> Acetyl-CoA + CO2 + NADH + H+ (R00209, EC 1.2.1.104). Catalysed by pyruvate dehydrogenase E1 component: aceE (BM44_1649), aceE (BM44_3248); dihydrolipoyl dehydrogenase: lpdA; pyruvate dehydrogenase E2 component (dihydrolipoyllysine-residue acetyltransferase): aceF (BM44_1650).
* Pyruvate <=> (R)-Lactate. (R)-Lactate + NAD+ <=> Pyruvate + NADH + H+ (R00704, EC 1.1.1.28). Catalysed by D-lactate dehydrogenase: BM44_1299.
* Pyruvate <=> L-Cysteine. L-Cysteine + H2O <=> Hydrogen sulfide + Pyruvate + Ammonia (R00782, EC 4.4.1.13). Catalysed by cysteine-S-conjugate beta-lyase: metC.
* L-Cystine <=> Thiocysteine. L-Cystine + H2O <=> Pyruvate + Ammonia + Thiocysteine (R02408, EC 4.4.1.13). Catalysed by cysteine-S-conjugate beta-lyase: metC.
* Pyruvate <=> D-Alanine. D-Alanine + 2-Oxoglutarate <=> Pyruvate + D-Glutamate (R01148, EC 2.6.1.21). Catalysed by D-alanine transaminase: BM44_176.
* D-Alanine <=> D-Alanyl-D-alanine. ATP + 2 D-Alanine <=> ADP + Orthophosphate + D-Alanyl-D-alanine (R01150, EC 6.3.2.4). Catalysed by D-alanine-D-alanine ligase: BM44_135.
* Pyruvate <=> D-Alanine. D-Amino acid + Pyruvate <=> 2-Oxo acid + D-Alanine (R01344, EC 2.6.1.21). Catalysed by D-alanine transaminase: BM44_176.
* Pyruvate <=> Mercaptopyruvate. Mercaptopyruvate + Thioredoxin <=> Hydrogen sulfide + Pyruvate + Thioredoxin disulfide (R03105, EC 2.8.1.2). Catalysed by thiosulfate/3-mercaptopyruvate sulfurtransferase: BM44_3372.
* D-Cysteine <=> Pyruvate. D-Cysteine + H2O <=> Hydrogen sulfide + Ammonia + Pyruvate (R01874, EC 4.4.1.15). Catalysed by D-cysteine desulfhydrase: BM44_1214.
* Pyruvate <=> Acetate. Pyruvate + Ubiquinone + H2O <=> Acetate + Ubiquinol + CO2 (R03145, EC 1.2.5.1). Catalysed by pyruvate dehydrogenase (quinone): BM44_3166.
* L-Cysteine + [Enzyme]-cysteine <=> [Enzyme]-S-sulfanylcysteine. [Enzyme]-cysteine + L-Cysteine <=> [Enzyme]-S-sulfanylcysteine + L-Alanine (R07460, EC 2.8.1.7). Catalysed by cysteine desulfurase: iscS (BM44_1662), BM44_3328.
* Methylglyoxal <=> Hydroxyacetone. Methylglyoxal + NADPH + H+ <=> Hydroxyacetone + NADP+ (R02528, EC 1.1.1.-). Catalysed by NADP-dependent alcohol dehydrogenase: BM44_4379.
* Phosphoenolpyruvate <=> Pyruvate. Nucleoside triphosphate + Pyruvate <=> NDP + Phosphoenolpyruvate (R02320, EC 2.7.1.40). Catalysed by pyruvate kinase: pyk.
* Oxaloacetate <=> L-Aspartate. L-Aspartate + H2O + Oxygen <=> Oxaloacetate + Ammonia + Hydrogen peroxide (R00357, EC 1.4.3.16). Catalysed by L-aspartate oxidase: nadB.
* 2-Oxoglutarate <=> Succinyl-CoA. 2-Oxoglutarate + CoA + NAD+ <=> Succinyl-CoA + CO2 + NADH + H+ (R08549, EC 1.2.1.105). Catalysed by 2-oxoglutarate dehydrogenase E1 component: sucA; dihydrolipoyl dehydrogenase: lpdA; 2-oxoglutarate dehydrogenase E2 component (dihydrolipoamide succinyltransferase): sucB.
* D-Glutamate <=> D-Glutamine. D-Glutamine + H2O <=> D-Glutamate + Ammonia (R01579, EC 3.5.1.2). Catalysed by glutaminase: glsA.
* (3S)-Citramalyl-CoA <=> Itaconyl-CoA. (3S)-Citramalyl-CoA <=> Itaconyl-CoA + H2O (R02491, EC 4.2.1.56). Catalysed by itaconyl-CoA hydratase: BM44_3168.
* trans,trans-Farnesyl diphosphate <=> Squalene. 2 trans,trans-Farnesyl diphosphate + NADPH + H+ <=> Squalene + 2 Diphosphate + NADP+ (R06223, EC 2.5.1.21). Catalysed by farnesyl-diphosphate farnesyltransferase: BM44_3901.
* Long-chain acyl-[acyl-carrier protein] <=> 5'-Methylthioadenosine. Acyl-[acyl-carrier protein] + S-Adenosyl-L-methionine <=> Acyl-carrier protein + 5'-Methylthioadenosine + N-Acyl-L-homoserine lactone (R08940, EC 2.3.1.184). Catalysed by acyl homoserine lactone synthase: BM44_4139; acyl homoserine lactone synthase: BM44_5033.
* Succinate semialdehyde <=> 2,4-Dihydroxyhept-2-enedioate. Succinate semialdehyde + Pyruvate <=> 2,4-Dihydroxyhept-2-enedioate (R01647, EC 4.1.2.52). Catalysed by 4-hydroxy-2-oxoheptanedioate aldolase: BM44_4555.
* 4-Hydroxybutanoic acid <=> Succinate semialdehyde. 4-Hydroxybutanoic acid + NAD+ <=> Succinate semialdehyde + NADH + H+ (R01644, EC 1.1.1.61). Catalysed by 4-hydroxybutyrate dehydrogenase: BM44_2344.
* 2-Methylpropanoyl-CoA <=> 2-Methylprop-2-enoyl-CoA. 2-Methylpropanoyl-CoA + Acceptor <=> 2-Methylprop-2-enoyl-CoA + Reduced acceptor (R02661, EC 1.3.8.7). Catalysed by acyl-CoA dehydrogenase: BM44_2575, BM44_3443, BM44_451, BM44_793.
* 2-Methylprop-2-enoyl-CoA <=> (S)-3-Hydroxyisobutyryl-CoA. 2-Methylprop-2-enoyl-CoA + H2O <=> (S)-3-Hydroxyisobutyryl-CoA (R04224, EC 4.2.1.17). Catalysed by enoyl-CoA hydratase: BM44_4085; 3-hydroxyacyl-CoA dehydrogenase / enoyl-CoA hydratase / 3-hydroxybutyryl-CoA epimerase: BM44_600.
* (S)-3-Hydroxyisobutyrate <=> (S)-Methylmalonate semialdehyde. (S)-3-Hydroxyisobutyrate + NAD+ <=> (S)-Methylmalonate semialdehyde + NADH + H+ (R05066, EC 1.1.1.31). Catalysed by 3-hydroxyisobutyrate dehydrogenase: BM44_3755.
* (S)-Methylmalonate semialdehyde <=> Propanoyl-CoA. (S)-Methylmalonate semialdehyde + CoA + NAD+ <=> Propanoyl-CoA + CO2 + NADH + H+ (R00935, EC 1.2.1.27). Catalysed by malonate-semialdehyde dehydrogenase (acetylating) / methylmalonate-semialdehyde dehydrogenase: mmsA.
* (S)-Methylmalonate semialdehyde <=> Methylmalonate. (S)-Methylmalonate semialdehyde + NAD+ + H2O <=> Methylmalonate + NADH + H+ (R03869, EC 1.2.1.3). Catalysed by aldehyde dehydrogenase (NAD+): BM44_1579, BM44_2027.
* (S)-Methylmalonate semialdehyde <=> L-3-Aminoisobutanoate. L-Alanine + (S)-Methylmalonate semialdehyde <=> Pyruvate + L-3-Aminoisobutanoate (R04187, EC 2.6.1.18). Catalysed by beta-alanine--pyruvate transaminase: BM44_1179, BM44_4519.
* 2-Methylpropanoyl-CoA <=> [Dihydrolipoyllysine-residue (2-methylpropanoyl)transferase] S-(2-methylpropanoyl)dihydrolipoyllysine. 2-Methylpropanoyl-CoA + Enzyme N6-(dihydrolipoyl)lysine <=> CoA + [Dihydrolipoyllysine-residue (2-methylpropanoyl)transferase] S-(2-methylpropanoyl)dihydrolipoyllysine (R02662, EC 2.3.1.168). Catalysed by 2-oxoisovalerate dehydrogenase E2 component (dihydrolipoyl transacylase): bkdB.
* D-Phenylalanine <=> Phenylpyruvate. D-Phenylalanine + H2O + Quinone <=> Phenylpyruvate + Ammonia + Hydroquinone (R01374, EC 1.4.5.1). Catalysed by D-amino-acid dehydrogenase: BM44_2770, BM44_3815.
* Phenylpyruvate <=> 2-Hydroxyphenylacetate. Phenylpyruvate + Oxygen <=> 2-Hydroxyphenylacetate + CO2 (R01372, EC 1.13.11.27). Catalysed by 4-hydroxyphenylpyruvate dioxygenase: hppD.
* D-Phenylalanine <=> Phenylpyruvate. D-Phenylalanine + 2-Oxoglutarate <=> Phenylpyruvate + D-Glutamate (R01582, EC 2.6.1.21). Catalysed by D-alanine transaminase: BM44_176.
* 2-Phenylacetamide <=> Phenylacetic acid. 2-Phenylacetamide + H2O <=> Phenylacetic acid + Ammonia (R02540, EC 3.5.1.4). Catalysed by amidase: BM44_224, BM44_2628, BM44_3708, BM44_4165.
* Phenylacetic acid <=> Phenylacetaldehyde. Phenylacetaldehyde + NAD+ + H2O <=> Phenylacetic acid + NADH + H+ (R02536, EC 1.2.1.39). Catalysed by phenylacetaldehyde dehydrogenase: feaB (BM44_4122), BM44_612.
* 3-Fumarylpyruvate <=> Fumarate + Pyruvate. 3-Fumarylpyruvate + H2O <=> Fumarate + Pyruvate (R01085, EC 3.7.1.20). Catalysed by fumarylpyruvate hydrolase: BM44_4285.
* L-Phenylalanine <=> N-Acetyl-L-phenylalanine. Acetyl-CoA + L-Phenylalanine <=> CoA + N-Acetyl-L-phenylalanine (R00693, EC 2.3.1.53). Catalysed by L-phenylalanine/L-methionine N-acetyltransferase: BM44_3705, BM44_3706.
* L-Phenylalanine <=> 2-Phenylacetamide. L-Phenylalanine + Oxygen <=> 2-Phenylacetamide + CO2 (R00698, EC 1.11.1.21). Catalysed by catalase-peroxidase: katG (BM44_736).
* L-Phenylalanine <=> L-Tyrosine. Tetrahydrobiopterin + L-Phenylalanine + Oxygen <=> Dihydrobiopterin + L-Tyrosine + H2O (R01795, EC 1.14.16.1). Catalysed by phenylalanine-4-hydroxylase: phhA (BM44_363).
* 4-Hydroxyphenylacetaldehyde <=> 4-Hydroxyphenylacetate. 4-Hydroxyphenylacetaldehyde + NAD+ + H2O <=> 4-Hydroxyphenylacetate + NADH + H+ (R02695, EC 1.2.1.39). Catalysed by phenylacetaldehyde dehydrogenase: feaB, BM44_612.
* Mandelonitrile <=> Prunasin. Prunasin + H2O <=> Mandelonitrile + D-Glucose (R02558, EC 3.2.1.21). Catalysed by beta-glucosidase: BM44_3186, BM44_3187.
* Prunasin <=> Amygdalin. Prunasin + D-Glucose <=> Amygdalin + H2O (R02985, EC 3.2.1.21). Catalysed by beta-glucosidase: BM44_3186, BM44_3187.
* Quercetin <=> Isoquercitrin. Isoquercitrin + H2O <=> Quercetin + beta-D-Glucose (R13065, EC 3.2.1.21). Catalysed by beta-glucosidase: BM44_3186, BM44_3187.
* Feruloyl-CoA <=> 4-Hydroxy-3-methoxyphenyl-beta-hydroxypropanoyl-CoA. Feruloyl-CoA + H2O <=> 4-Hydroxy-3-methoxyphenyl-beta-hydroxypropanoyl-CoA (R05772, EC 4.1.2.61). Catalysed by feruloyl-CoA hydratase/lyase: BM44_4790.
* 4-Hydroxy-3-methoxyphenyl-beta-hydroxypropanoyl-CoA <=> 4-Hydroxy-3-methoxy-benzaldehyde. 4-Hydroxy-3-methoxyphenyl-beta-hydroxypropanoyl-CoA <=> 4-Hydroxy-3-methoxy-benzaldehyde + Acetyl-CoA (R05773, EC 4.1.2.61). Catalysed by feruloyl-CoA hydratase/lyase: BM44_4790.
* 4-Hydroxy-3-methoxy-benzaldehyde <=> Vanillate. 4-Hydroxy-3-methoxy-benzaldehyde + NAD+ + H2O <=> Vanillate + NADH + H+ (R05699, EC 1.2.1.67). Catalysed by vanillin dehydrogenase: BM44_4789.
* Ferulate <=> Feruloyl-CoA. Ferulate + CoA + ATP <=> Feruloyl-CoA + Products of ATP breakdown (R05744, EC 6.2.1.34). Catalysed by trans-feruloyl-CoA synthase: BM44_323.
* 4-Coumaryl alcohol <=> p-Hydroxyphenyl lignin (R04007, EC 1.11.1.21). Catalysed by catalase-peroxidase: katG.
* Coniferyl alcohol <=> Guaiacyl lignin (R02596, EC 1.11.1.21). Catalysed by catalase-peroxidase: katG.
* Sinapyl alcohol <=> Syringyl lignin (R03919, EC 1.11.1.21). Catalysed by catalase-peroxidase: katG.
* Itaconate <=> Itaconyl-CoA. ATP + Itaconate + CoA <=> ADP + Orthophosphate + Itaconyl-CoA (R02404, EC 6.2.1.5). Catalysed by succinyl-CoA synthetase alpha subunit: sucD; succinyl-CoA synthetase beta subunit: sucC.
* Itaconate <=> Itaconyl-CoA. Succinyl-CoA + Itaconate <=> Succinate + Itaconyl-CoA (R02407, EC 2.8.3.-). Catalysed by itaconate CoA-transferase: BM44_3167.
* Glycerone phosphate <=> Methylglyoxal. Glycerone phosphate <=> Methylglyoxal + Orthophosphate (R01016, EC 4.2.3.3). Catalysed by methylglyoxal synthase: mgsA (BM44_2645).
* 2-Deoxy-5-keto-D-gluconic acid 6-phosphate <=> 2-Deoxy-5-keto-D-gluconic acid. 2-Deoxy-5-keto-D-gluconic acid + ATP <=> 2-Deoxy-5-keto-D-gluconic acid 6-phosphate + ADP (R05661, EC 2.7.1.92). Catalysed by 5-dehydro-2-deoxygluconokinase: BM44_2336.
* D-Ribulose 5-phosphate <=> D-Ribulose. ATP + D-Ribulose <=> ADP + D-Ribulose 5-phosphate (R01526, EC 2.7.1.16). Catalysed by ribulokinase: BM44_2213.
